A KEGG organism pathway
Organism: Streptococcus dysgalactiae subsp. equisimilis 167 (Prokaryotes > Bacteria > Bacilli > Streptococcus)
The steps and any description are KEGG's general ones. This genome's genes are matched to them by orthology.

[Reaction sequence 1]
Step 1: Glycerone phosphate <=> D-Glyceraldehyde 3-phosphate. D-Glyceraldehyde 3-phosphate <=> Glycerone phosphate (R01015, EC 5.3.1.1). Catalysed by triosephosphate isomerase (TIM): tpiA (SDSE167_0685).
Step 2: D-Glyceraldehyde 3-phosphate <=> 3-Phospho-D-glyceroyl phosphate. D-Glyceraldehyde 3-phosphate + Orthophosphate + NAD+ <=> 3-Phospho-D-glyceroyl phosphate + NADH + H+ (R01061, EC 1.2.1.12). Catalysed by glyceraldehyde 3-phosphate dehydrogenase (phosphorylating): gapA (SDSE167_2000).
Step 3: 3-Phospho-D-glyceroyl phosphate <=> 3-Phospho-D-glycerate. ATP + 3-Phospho-D-glycerate <=> ADP + 3-Phospho-D-glyceroyl phosphate (R01512, EC 2.7.2.3). Catalysed by phosphoglycerate kinase: pgk (SDSE167_1998).
Step 4: 3-Phospho-D-glycerate <=> 2-Phospho-D-glycerate. 2-Phospho-D-glycerate <=> 3-Phospho-D-glycerate (R01518, EC 5.4.2.11). Catalysed by 2,3-bisphosphoglycerate-dependent phosphoglycerate mutase: SDSE167_0210, SDSE167_0218, gpmA (SDSE167_1578).
Step 5: 2-Phospho-D-glycerate <=> Phosphoenolpyruvate. 2-Phospho-D-glycerate <=> Phosphoenolpyruvate + H2O (R00658, EC 4.2.1.11). Catalysed by enolase 1/2/3: eno (SDSE167_0764).
Step 6: Phosphoenolpyruvate => Pyruvate. ATP + Pyruvate <=> ADP + Phosphoenolpyruvate (R00200, EC 2.7.1.40). Catalysed by pyruvate kinase: pyk (SDSE167_1206).

[Reaction sequence 2]
Step 1: L-Aspartate => 4-Phospho-L-aspartate. ATP + L-Aspartate <=> ADP + 4-Phospho-L-aspartate (R00480, EC 2.7.2.4). Catalysed by aspartate kinase: SDSE167_0345.
Step 2: 4-Phospho-L-aspartate => L-Aspartate 4-semialdehyde. L-Aspartate 4-semialdehyde + Orthophosphate + NADP+ <=> 4-Phospho-L-aspartate + NADPH + H+ (R02291, EC 1.2.1.11). Catalysed by aspartate-semialdehyde dehydrogenase: asd (SDSE167_1126).
Step 3: L-Aspartate 4-semialdehyde => L-Homoserine. L-Homoserine + NAD+ <=> L-Aspartate 4-semialdehyde + NADH + H+ (R01773, EC 1.1.1.3). Catalysed by homoserine dehydrogenase: SDSE167_0954. Alternatively: L-Homoserine + NADP+ <=> L-Aspartate 4-semialdehyde + NADPH + H+ (R01775, EC 1.1.1.3). Catalysed by homoserine dehydrogenase: SDSE167_0954.
Step 4: L-Homoserine => O-Phospho-L-homoserine. ATP + L-Homoserine <=> ADP + O-Phospho-L-homoserine (R01771, EC 2.7.1.39). Catalysed by homoserine kinase: thrB (SDSE167_0955).
Step 5: O-Phospho-L-homoserine => L-Threonine. O-Phospho-L-homoserine + H2O <=> L-Threonine + Orthophosphate (R01466, EC 4.2.3.1). Catalysed by threonine synthase: thnsl (SDSE167_0069).

[Reaction sequence 3]
Step 1: D-Fructose 6-phosphate + D-Glyceraldehyde 3-phosphate <=> D-Erythrose 4-phosphate + D-Xylulose 5-phosphate (R01067, EC 2.2.1.1). Catalysed by transketolase: tkt (SDSE167_1795).
Step 2: D-Erythrose 4-phosphate + D-Fructose 6-phosphate <=> Sedoheptulose 7-phosphate + D-Glyceraldehyde 3-phosphate. Sedoheptulose 7-phosphate + D-Glyceraldehyde 3-phosphate <=> D-Erythrose 4-phosphate + D-Fructose 6-phosphate (R08575, EC 2.2.1.2). Catalysed by transaldolase: mipB (SDSE167_0192), SDSE167_0265, SDSE167_1796.
Step 3: Sedoheptulose 7-phosphate + D-Glyceraldehyde 3-phosphate <=> D-Ribose 5-phosphate + D-Xylulose 5-phosphate (R01641, EC 2.2.1.1). Catalysed by transketolase: tkt.
Step 4: D-Xylulose 5-phosphate <=> D-Ribulose 5-phosphate. D-Ribulose 5-phosphate <=> D-Xylulose 5-phosphate (R01529, EC 5.1.3.1). Catalysed by ribulose-phosphate 3-epimerase: rpe (SDSE167_2010).
Step 5: D-Ribulose 5-phosphate <=> D-Ribose 5-phosphate. D-Ribose 5-phosphate <=> D-Ribulose 5-phosphate (R01056, EC 5.3.1.6). Catalysed by ribose 5-phosphate isomerase A: rpiA (SDSE167_1247).

[Reaction sequence 4]
Step 1: L-Glutamate => L-Glutamyl 5-phosphate. ATP + L-Glutamate <=> ADP + L-Glutamyl 5-phosphate (R00239, EC 2.7.2.11). Catalysed by glutamate 5-kinase: SDSE167_1789.
Step 2: L-Glutamyl 5-phosphate => L-Glutamate 5-semialdehyde. L-Glutamate 5-semialdehyde + Orthophosphate + NADP+ <=> L-Glutamyl 5-phosphate + NADPH + H+ (R03313, EC 1.2.1.41). Catalysed by glutamate-5-semialdehyde dehydrogenase: proA (SDSE167_1788).
Step 3: L-Glutamate 5-semialdehyde => (S)-1-Pyrroline-5-carboxylate. L-Glutamate 5-semialdehyde <=> (S)-1-Pyrroline-5-carboxylate + H2O (R03314). Non-enzymatic.
Step 4: (S)-1-Pyrroline-5-carboxylate => L-Proline. L-Proline + NADP+ <=> (S)-1-Pyrroline-5-carboxylate + NADPH + H+ (R01251, EC 1.5.1.2). Catalysed by pyrroline-5-carboxylate reductase: proC (SDSE167_0152).

[Reaction sequence 5]
Step 1: L-Serine => O-Acetyl-L-serine. L-Serine + Acetyl-CoA <=> O-Acetyl-L-serine + CoA (R00586, EC 2.3.1.30). Catalysed by serine O-acetyltransferase: SDSE167_0267.
Step 2: O-Acetyl-L-serine + Hydrogen sulfide => L-Cysteine. O-Acetyl-L-serine + Hydrogen sulfide <=> L-Cysteine + Acetate (R00897, EC 2.5.1.47). Catalysed by cysteine synthase: cysM (SDSE167_1743).

[Reaction sequence 6 (genes listed for only part of it)]
Step 1: Phosphoenolpyruvate + D-Erythrose 4-phosphate => 2-Dehydro-3-deoxy-D-arabino-heptonate 7-phosphate. Phosphoenolpyruvate + D-Erythrose 4-phosphate + H2O <=> 2-Dehydro-3-deoxy-D-arabino-heptonate 7-phosphate + Orthophosphate (R01826, EC 2.5.1.54). Catalysed by 3-deoxy-7-phosphoheptulonate synthase: aroA.2 (SDSE167_1687).
Step 2: 2-Dehydro-3-deoxy-D-arabino-heptonate 7-phosphate => 3-Dehydroquinate. 2-Dehydro-3-deoxy-D-arabino-heptonate 7-phosphate <=> 3-Dehydroquinate + Orthophosphate (R03083, EC 4.2.3.4). Catalysed by 3-dehydroquinate synthase: aroB (SDSE167_1688).
Step 3: 3-Dehydroquinate => 3-Dehydroshikimate. 3-Dehydroquinate <=> 3-Dehydroshikimate + H2O (R03084, EC 4.2.1.10). Catalysed by 3-dehydroquinate dehydratase I: aroD (SDSE167_0841).
Step 4: 3-Dehydroshikimate => Shikimate. Reaction R02413. No gene is listed for this step.
Step 5: Shikimate => Shikimate 3-phosphate. ATP + Shikimate <=> ADP + Shikimate 3-phosphate (R02412, EC 2.7.1.71). Catalysed by shikimate kinase: aroK (SDSE167_1489).
Step 6: Shikimate 3-phosphate => 5-O-(1-Carboxyvinyl)-3-phosphoshikimate. Phosphoenolpyruvate + Shikimate 3-phosphate <=> Orthophosphate + 5-O-(1-Carboxyvinyl)-3-phosphoshikimate (R03460, EC 2.5.1.19). Catalysed by 3-phosphoshikimate 1-carboxyvinyltransferase: SDSE167_1490.
Step 7: 5-O-(1-Carboxyvinyl)-3-phosphoshikimate => Chorismate. 5-O-(1-Carboxyvinyl)-3-phosphoshikimate <=> Chorismate + Orthophosphate (R01714, EC 4.2.3.5). Catalysed by chorismate synthase: aroF (SDSE167_0842).

[Reaction sequence 7 (genes listed for only part of it)]
Step 1: L-Methionine => S-Adenosyl-L-methionine. Orthophosphate + Diphosphate + S-Adenosyl-L-methionine <=> ATP + L-Methionine + H2O (R00177, EC 2.5.1.6). Catalysed by S-adenosylmethionine synthetase: metK2 (SDSE167_1508).
Step 2: S-Adenosyl-L-methionine => S-Adenosyl-L-homocysteine. Reaction R10404. No gene is listed for this step.
Step 3: S-Adenosyl-L-homocysteine => S-Ribosyl-L-homocysteine. S-Adenosyl-L-homocysteine + H2O <=> S-Ribosyl-L-homocysteine + Adenine (R00194, EC 3.2.2.9). Catalysed by adenosylhomocysteine nucleosidase: mtnN (SDSE167_0533).
Step 4: S-Ribosyl-L-homocysteine => L-Homocysteine. S-Ribosyl-L-homocysteine <=> (S)-4,5-Dihydroxypentane-2,3-dione + L-Homocysteine (R01291, EC 4.4.1.21). Catalysed by S-ribosylhomocysteine lyase: luxS (SDSE167_1765).
Step 5: L-Homocysteine => L-Cystathionine. Reaction R10305. No gene is listed for this step.
Step 6: L-Cystathionine => L-Cysteine. Reaction R01001. No gene is listed for this step.

[Reaction sequence 8 (genes listed for only part of it)]
Step 1: 3-Phospho-D-glycerate <=> 3-Phosphonooxypyruvate. Reaction R01513. No gene is listed for this step.
Step 2: 3-Phosphonooxypyruvate <=> O-Phospho-L-serine. O-Phospho-L-serine + 2-Oxoglutarate <=> 3-Phosphonooxypyruvate + L-Glutamate (R04173, EC 2.6.1.52). Catalysed by phosphoserine aminotransferase: SDSE167_0498.
Step 3: O-Phospho-L-serine => L-Serine. O-Phospho-L-serine + H2O <=> L-Serine + Orthophosphate (R00582, EC 3.1.3.3). Catalysed by phosphoserine phosphatase: serB (SDSE167_0762).

[Reaction sequence 9 (genes listed for only part of it)]
Step 1: D-Ribulose 5-phosphate + Formaldehyde <=> D-arabino-Hex-3-ulose 6-phosphate. Reaction R05338. No gene is listed for this step.
Step 2: D-arabino-Hex-3-ulose 6-phosphate <=> D-Fructose 6-phosphate. Reaction R05339. No gene is listed for this step.
Step 3: D-Fructose 6-phosphate <=> D-Fructose 1,6-bisphosphate. ATP + D-Fructose 6-phosphate <=> ADP + D-Fructose 1,6-bisphosphate (R00756, EC 2.7.1.11). Catalysed by 6-phosphofructokinase 1: pfkA (SDSE167_1207).
Step 4: D-Fructose 1,6-bisphosphate <=> D-Glyceraldehyde 3-phosphate. D-Fructose 1,6-bisphosphate <=> Glycerone phosphate + D-Glyceraldehyde 3-phosphate (R01068, EC 4.1.2.13). Catalysed by fructose-bisphosphate aldolase, class II: SDSE167_0363.

[Further reactions]
* 3-Methyl-2-oxobutanoic acid <=> L-Valine. L-Valine + 2-Oxoglutarate <=> 3-Methyl-2-oxobutanoic acid + L-Glutamate (R01214, EC 2.6.1.42). Catalysed by branched-chain amino acid aminotransferase: bcaT (SDSE167_1223).
* (S)-3-Methyl-2-oxopentanoic acid <=> L-Isoleucine. L-Isoleucine + 2-Oxoglutarate <=> (S)-3-Methyl-2-oxopentanoic acid + L-Glutamate (R02199, EC 2.6.1.42). Catalysed by branched-chain amino acid aminotransferase: bcaT.
* N-Succinyl-LL-2,6-diaminoheptanedioate => LL-2,6-Diaminoheptanedioate. N-Succinyl-LL-2,6-diaminoheptanedioate + H2O <=> Succinate + LL-2,6-Diaminoheptanedioate (R02734, EC 3.5.1.18). Catalysed by succinyl-diaminopimelate desuccinylase: dapE (SDSE167_0418).
* Chorismate => Anthranilate. Chorismate + Ammonia <=> Anthranilate + Pyruvate + H2O (R00985, EC 4.1.3.27). Catalysed by anthranilate synthase component II: SDSE167_0222.
* Chorismate => Anthranilate. Chorismate + L-Glutamine <=> Anthranilate + Pyruvate + L-Glutamate (R00986, EC 4.1.3.27). Catalysed by anthranilate synthase component II: SDSE167_0222.
* Carbamoyl phosphate + L-Ornithine => L-Citrulline. Carbamoyl phosphate + L-Ornithine <=> Orthophosphate + L-Citrulline (R01398, EC 2.1.3.3). Catalysed by ornithine carbamoyltransferase: arcB (SDSE167_1655).
* Chorismate <=> Prephenate (R01715, EC 5.4.99.5). Catalysed by chorismate mutase: SDSE167_0753.
* D-Ribose 5-phosphate => 5-Phospho-alpha-D-ribose 1-diphosphate. ATP + D-Ribose 5-phosphate <=> AMP + 5-Phospho-alpha-D-ribose 1-diphosphate (R01049, EC 2.7.6.1). Catalysed by ribose-phosphate pyrophosphokinase: prs1 (SDSE167_0042), SDSE167_0982.
* L-Aspartate => L-Asparagine. ATP + L-Aspartate + Ammonia <=> AMP + Diphosphate + L-Asparagine (R00483, EC 6.3.1.1). Catalysed by aspartate--ammonia ligase: asnA (SDSE167_1648).
* L-Glutamate => L-Glutamine. ATP + L-Glutamate + Ammonia <=> ADP + Orthophosphate + L-Glutamine (R00253, EC 6.3.1.2). Catalysed by glutamine synthetase: glnA (SDSE167_1994).
* Glycine <=> L-Serine. 5,10-Methylenetetrahydrofolate + Glycine + H2O <=> Tetrahydrofolate + L-Serine (R00945, EC 2.1.2.1). Catalysed by glycine hydroxymethyltransferase: glyA (SDSE167_1004).
* L-Serine => Pyruvate. L-Serine <=> Pyruvate + Ammonia (R00220, EC 4.3.1.17). Catalysed by L-serine dehydratase: sdhB (SDSE167_2265), sdhA (SDSE167_2266).
* 2-Oxoglutarate <=> L-Glutamate. L-Alanine + 2-Oxoglutarate <=> Pyruvate + L-Glutamate (R00258, EC 2.6.1.2). Catalysed by alanine-synthesizing transaminase: alaT (SDSE167_1903).
* (S)-1-Pyrroline-5-carboxylate => L-Proline. L-Proline + NAD+ <=> (S)-1-Pyrroline-5-carboxylate + NADH + H+ (R01248, EC 1.5.1.2). Catalysed by pyrroline-5-carboxylate reductase: proC.
* O-Phospho-L-serine => L-Cysteine. O-Phospho-L-serine + Hydrogen sulfide <=> L-Cysteine + Orthophosphate (R07274, EC 2.5.1.47). Catalysed by cysteine synthase: cysM.
* L-Leucine <=> 4-Methyl-2-oxopentanoate. L-Leucine + 2-Oxoglutarate <=> 4-Methyl-2-oxopentanoate + L-Glutamate (R01090, EC 2.6.1.42). Catalysed by branched-chain amino acid aminotransferase: bcaT.

The pathway described above: Biosynthesis of amino acids - Streptococcus dysgalactiae subsp. equisimilis 167
KEGG pathway sdq01230
Class: Pathway map

This map presents a modular architecture of the biosynthesis pathways of twenty amino acids, which may be viewed as consisting of the core part and its extensions. The core part is the KEGG module for conversion of three-carbon compounds from glyceraldehyde-3P to pyruvate, together with the pathways around serine and glycine. This KEGG module is the most conserved one in the KEGG MODULE database and is found in almost all the completely sequenced genomes. The extensions are the pathways containing the reaction modules RM001, RM033, RM032, and RM002 for biosynthesis of branched-chain amino acids (left) and basic amino acids (bottom), and the pathways for biosynthesis of histidine and aromatic amino acids (top right). It is interesting to note that the so-called essential amino acids that cannot be synthesized in human and other organisms generally appear in these extensions. Furthermore, the bottom extension of basic amino acids appears to be most divergent containing multiple pathways for lysine biosynthesis and multiple gene sets for arginine biosynthesis.

[Modules complete in this genome]
* Cysteine biosynthesis, serine => cysteine (M00021)
* Glycolysis, core module involving three-carbon compounds (M00002)
* PRPP biosynthesis, ribose-5P => PRPP (M00005)
* Pentose phosphate pathway, non-oxidative phase, fructose-6P => ribose-5P (M00007)
* Proline biosynthesis, glutamate => proline (M00015)
* Threonine biosynthesis, aspartate => homoserine => threonine (M00018)
